Glycerophospholipid metabolism in Gardnerella vaginalis
Subsystem of 2702.332 (emmamglass/bacterialvaginosis_interactions), a genome-scale metabolic model of Gardnerella vaginalis. It holds 8 reactions and 7 genes.
The model file names no subsystems; reactions are grouped by the subsystem or pathway that their identifiers have in BiGG, VMH, KEGG or MetaCyc, so a group may be only a fragment of its pathway.
Identifiers like gva:HMPREF0424_0805 are KEGG genes, often of other species, which seem to stand in for this genome's matching genes.

- 1,2-diacyl-sn-glycerol 3-phosphate + CTP ⇌ PPi + CDP-diacylglycerol in the cytosol. CTP:phosphatidate cytidyltransferase (EC 2.7.7.41), encoded by gva:HMPREF0424_0805.
- CDP-diacylglycerol + Phosphatidylglycerol ⇌ Cardiolipin + CMP + H+ in the cytosol. Cdp-Diacylglycerol:Phosphatidylglycerol 3-Phosphatidyltransferase (EC 2.7.8.-), encoded by gva:HMPREF0424_0802.
- 2 Phosphatidylglycerol ⇌ Glycerol + Cardiolipin in the cytosol. cardiolipin synthase (EC 2.7.8.-), encoded by xph:XppCFBP6546_13635.
- Glycerol-3-phosphate + CDP-diacylglycerol ⇌ Phosphatidylglycerophosphate + CMP + H+ in the cytosol. CDPdiacylglycerol:sn-glycerol-3-phosphate 3-phosphatidyltransferase (EC 2.7.8.5), encoded by gva:HMPREF0424_0840 or gva:HMPREF0424_1023.
- NAD + Glycerol-3-phosphate ⇌ Glycerone-phosphate + NADH + H+ in the cytosol. 1.1.1.8-RXN (EC 1.1.1.94), encoded by gva:HMPREF0424_1234.
- NADP + Glycerol-3-phosphate ⇌ NADPH + H+ + Glycerone-phosphate in the cytosol. Glycerol-3-Phosphate Dehydrogenase (Nad(P)+)-(Nadp) (EC 1.1.1.94), encoded by gva:HMPREF0424_1234.
- ps_BS + H+ ⇌ Phosphatidylethanolamine + CO2 in the cytosol. Phsophatidyl-L-serine carboxy-lyase (EC 4.1.1.65), encoded by tts:Ththe16_1193.
- CTP + Glycerol-3-phosphate ⇌ CDPglycerol + PPi in the cytosol. CTP:sn-glycerol-3-phosphate cytidylyltransferase (EC 2.7.7.39), no gene assigned.

Genes: gva:HMPREF0424_0802, gva:HMPREF0424_0840, gva:HMPREF0424_1023, gva:HMPREF0424_0805, gva:HMPREF0424_1234, tts:Ththe16_1193, xph:XppCFBP6546_13635